A KEGG organism pathway
Organism: Chitinophaga oryzae (Prokaryotes > Bacteria > Bacteroidota > Chitinophaga) (part 2 of 8)
Genes are placed on KEGG's reference pathway by orthology. The organism may not use every step.

Reaction sequence 7:
6) Hydroxymethylbilane <=> Uroporphyrinogen III. Hydroxymethylbilane <=> Uroporphyrinogen III + H2O (R03165, EC 4.2.1.75). Catalysed by uroporphyrinogen-III synthase: HF329_18895, HF329_26735.
7) Uroporphyrinogen III <=> Coproporphyrinogen III. Uroporphyrinogen III <=> Coproporphyrinogen III + 4 CO2 (R03197, EC 4.1.1.37). Catalysed by uroporphyrinogen decarboxylase: hemE (HF329_18900).
8) Coproporphyrinogen III <=> Protoporphyrinogen IX. Coproporphyrinogen III + Oxygen <=> Protoporphyrinogen IX + 2 CO2 + 2 H2O (R03220, EC 1.3.3.3). Catalysed by coproporphyrinogen III oxidase: hemF (HF329_18905). Alternatively: Coproporphyrinogen III + 2 S-Adenosyl-L-methionine <=> Protoporphyrinogen IX + 2 CO2 + 2 L-Methionine + 2 5'-Deoxyadenosine (R06895, EC 1.3.98.3). Catalysed by oxygen-independent coproporphyrinogen III oxidase: hemN (HF329_25615).
9) Protoporphyrinogen IX <=> Protoporphyrin. Protoporphyrinogen IX + 3 Oxygen <=> Protoporphyrin + 3 Hydrogen peroxide (R03222, EC 1.3.3.4). Catalysed by protoporphyrinogen/coproporphyrinogen III oxidase: hemG (HF329_18875).
10) Protoporphyrin <=> Heme. Protoporphyrin + Fe2+ <=> Heme + 2 H+ (R00310, EC 4.98.1.1). Catalysed by protoporphyrin/coproporphyrin ferrochelatase: hemH (HF329_18880).

Reaction sequence 8:
1) 5-Phospho-alpha-D-ribose 1-diphosphate <=> 1-(5-Phospho-D-ribosyl)-ATP. 1-(5-Phospho-D-ribosyl)-ATP + Diphosphate <=> ATP + 5-Phospho-alpha-D-ribose 1-diphosphate (R01071, EC 2.4.2.17). Catalysed by ATP phosphoribosyltransferase: HF329_19820.
2) 1-(5-Phospho-D-ribosyl)-ATP <=> Phosphoribosyl-AMP. 1-(5-Phospho-D-ribosyl)-ATP + H2O <=> Phosphoribosyl-AMP + Diphosphate (R04035, EC 3.6.1.31). Catalysed by phosphoribosyl-AMP cyclohydrolase / phosphoribosyl-ATP pyrophosphohydrolase: HF329_19750.
3) Phosphoribosyl-AMP <=> 5-(5-Phospho-D-ribosylaminoformimino)-1-(5-phosphoribosyl)-imidazole-4-carboxamide. Phosphoribosyl-AMP + H2O <=> 5-(5-Phospho-D-ribosylaminoformimino)-1-(5-phosphoribosyl)-imidazole-4-carboxamide (R04037, EC 3.5.4.19). Catalysed by phosphoribosyl-AMP cyclohydrolase / phosphoribosyl-ATP pyrophosphohydrolase: HF329_19750.
4) 5-(5-Phospho-D-ribosylaminoformimino)-1-(5-phosphoribosyl)-imidazole-4-carboxamide <=> N-(5'-Phospho-D-1'-ribulosylformimino)-5-amino-1-(5''-phospho-D-ribosyl)-4-imidazolecarboxamide (R04640, EC 5.3.1.16). Catalysed by phosphoribosylformimino-5-aminoimidazole carboxamide ribotide isomerase: hisA (HF329_19760).
5) N-(5'-Phospho-D-1'-ribulosylformimino)-5-amino-1-(5''-phospho-D-ribosyl)-4-imidazolecarboxamide <=> D-erythro-1-(Imidazol-4-yl)glycerol 3-phosphate. N-(5'-Phospho-D-1'-ribulosylformimino)-5-amino-1-(5''-phospho-D-ribosyl)-4-imidazolecarboxamide + L-Glutamine <=> D-erythro-1-(Imidazol-4-yl)glycerol 3-phosphate + 1-(5'-Phosphoribosyl)-5-amino-4-imidazolecarboxamide + L-Glutamate (R04558, EC 4.3.2.10). Catalysed by imidazole glycerol-phosphate synthase subunit HisF: hisF (HF329_19755); imidazole glycerol-phosphate synthase subunit HisH: hisH (HF329_19765).
6) D-erythro-1-(Imidazol-4-yl)glycerol 3-phosphate <=> 3-(Imidazol-4-yl)-2-oxopropyl phosphate. D-erythro-1-(Imidazol-4-yl)glycerol 3-phosphate <=> 3-(Imidazol-4-yl)-2-oxopropyl phosphate + H2O (R03457, EC 4.2.1.19). Catalysed by imidazoleglycerol-phosphate dehydratase / histidinol-phosphatase: hisB (HF329_19805).
7) 3-(Imidazol-4-yl)-2-oxopropyl phosphate <=> L-Histidinol phosphate. L-Histidinol phosphate + 2-Oxoglutarate <=> 3-(Imidazol-4-yl)-2-oxopropyl phosphate + L-Glutamate (R03243, EC 2.6.1.9). Catalysed by histidinol-phosphate aminotransferase: hisC (HF329_19810).
8) L-Histidinol phosphate <=> L-Histidinol. L-Histidinol phosphate + H2O <=> L-Histidinol + Orthophosphate (R03013, EC 3.1.3.15). Catalysed by imidazoleglycerol-phosphate dehydratase / histidinol-phosphatase: hisB.
9) L-Histidinol <=> L-Histidinal. L-Histidinol + NAD+ <=> L-Histidinal + NADH + H+ (R03012, EC 1.1.1.23). Catalysed by histidinol dehydrogenase: hisD (HF329_19815).
10) L-Histidinal <=> L-Histidine. L-Histidinal + H2O + NAD+ <=> L-Histidine + NADH + H+ (R01163, EC 1.1.1.23). Catalysed by histidinol dehydrogenase: hisD.

Reaction sequence 9:
1) alpha-D-Glucose <=> alpha-D-Glucose 6-phosphate. ATP + alpha-D-Glucose <=> ADP + alpha-D-Glucose 6-phosphate (R01786, EC 2.7.1.2). Catalysed by glucokinase: glk (HF329_08840); glucokinase: HF329_00260, HF329_31645.
2) alpha-D-Glucose 6-phosphate <=> D-Fructose 6-phosphate. Reaction R13199 (pgi), as in step 9 of reaction sequence 4.
3) D-Fructose 6-phosphate <=> D-Fructose 1,6-bisphosphate. ATP + D-Fructose 6-phosphate <=> ADP + D-Fructose 1,6-bisphosphate (R00756, EC 2.7.1.11). Catalysed by 6-phosphofructokinase 1: pfkA (HF329_33440); 6-phosphofructokinase 2: HF329_04545.
4) D-Fructose 1,6-bisphosphate <=> Glycerone phosphate + D-Glyceraldehyde 3-phosphate (R01068, EC 4.1.2.13). Catalysed by fructose-bisphosphate aldolase, class II: HF329_04575, fbaA (HF329_06735); fructose-bisphosphate aldolase, class I: HF329_15250.
5) Glycerone phosphate <=> D-Glyceraldehyde 3-phosphate. D-Glyceraldehyde 3-phosphate <=> Glycerone phosphate (R01015, EC 5.3.1.1). Catalysed by triosephosphate isomerase (TIM): HF329_16000, HF329_16555.
6) D-Glyceraldehyde 3-phosphate <=> 3-Phospho-D-glyceroyl phosphate. D-Glyceraldehyde 3-phosphate + Orthophosphate + NAD+ <=> 3-Phospho-D-glyceroyl phosphate + NADH + H+ (R01061, EC 1.2.1.12). Catalysed by glyceraldehyde 3-phosphate dehydrogenase (phosphorylating): gap (HF329_20165), gap (HF329_22325).
7) 3-Phospho-D-glyceroyl phosphate <=> 3-Phospho-D-glycerate. ATP + 3-Phospho-D-glycerate <=> ADP + 3-Phospho-D-glyceroyl phosphate (R01512, EC 2.7.2.3). Catalysed by phosphoglycerate kinase: HF329_22330.
8) 3-Phospho-D-glycerate <=> 2-Phospho-D-glycerate. 2-Phospho-D-glycerate <=> 3-Phospho-D-glycerate (R01518, EC 5.4.2.12). Catalysed by 2,3-bisphosphoglycerate-independent phosphoglycerate mutase: HF329_26785.
9) 2-Phospho-D-glycerate <=> Phosphoenolpyruvate. 2-Phospho-D-glycerate <=> Phosphoenolpyruvate + H2O (R00658, EC 4.2.1.11). Catalysed by enolase 1/2/3: eno (HF329_23070).
10) Phosphoenolpyruvate <=> Pyruvate. ATP + Pyruvate <=> ADP + Phosphoenolpyruvate (R00200, EC 2.7.1.40). Catalysed by pyruvate kinase: pyk (HF329_33435).

Reaction sequence 10:
1) Cob(II)yrinate a,c diamide <=> Adenosyl cobyrinate a,c diamide. 2 ATP + 2 Cob(II)yrinate a,c diamide + [Reduced NADPH---hemoprotein reductase] <=> 2 Triphosphate + 2 Adenosyl cobyrinate a,c diamide + [Oxidized NADPH---hemoprotein reductase] (R12184, EC 2.5.1.17). Catalysed by cob(I)alamin adenosyltransferase: HF329_20465.
2) Adenosyl cobyrinate a,c diamide <=> Adenosyl cobyrinate hexaamide. Adenosyl cobyrinate a,c diamide + 4 L-Glutamine + 4 ATP + 4 H2O <=> Adenosyl cobyrinate hexaamide + 4 L-Glutamate + 4 Orthophosphate + 4 ADP (R05225, EC 6.3.5.10). Catalysed by adenosylcobyric acid synthase: HF329_04005.
3) Adenosyl cobyrinate hexaamide <=> Adenosyl cobinamide. ATP + Adenosyl cobyrinate hexaamide + (R)-1-Aminopropan-2-ol <=> ADP + Orthophosphate + Adenosyl cobinamide (R07302, EC 6.3.1.10). Catalysed by adenosylcobinamide-phosphate synthase: cobD (HF329_04015).
4) Adenosyl cobinamide <=> Adenosyl cobinamide phosphate. Adenosyl cobinamide + ATP <=> Adenosyl cobinamide phosphate + ADP (R05221, EC 2.7.1.156). Catalysed by adenosylcobinamide kinase / adenosylcobinamide-phosphate guanylyltransferase: HF329_23380. Alternatively: Adenosyl cobinamide + GTP <=> Adenosyl cobinamide phosphate + GDP (R06558, EC 2.7.1.156). Catalysed by adenosylcobinamide kinase / adenosylcobinamide-phosphate guanylyltransferase: HF329_23380.
Alternative to steps 3-4: Adenosyl cobyrinate hexaamide <=> Adenosyl cobinamide phosphate. Adenosyl cobyrinate hexaamide + D-1-Aminopropan-2-ol O-phosphate + ATP <=> Adenosyl cobinamide phosphate + ADP + Orthophosphate (R06529, EC 6.3.1.10). Catalysed by adenosylcobinamide-phosphate synthase: cobD.
5) Adenosyl cobinamide phosphate <=> Adenosine-GDP-cobinamide. Adenosyl cobinamide phosphate + GTP <=> Adenosine-GDP-cobinamide + Diphosphate (R05222, EC 2.7.7.62). Catalysed by adenosylcobinamide kinase / adenosylcobinamide-phosphate guanylyltransferase: HF329_23380.
6) New starting compound: Dimethylbenzimidazole <=> N1-(5-Phospho-alpha-D-ribosyl)-5,6-dimethylbenzimidazole. Nicotinate D-ribonucleotide + Dimethylbenzimidazole <=> Nicotinate + N1-(5-Phospho-alpha-D-ribosyl)-5,6-dimethylbenzimidazole + H+ (R04148, EC 2.4.2.21). Catalysed by nicotinate-nucleotide--dimethylbenzimidazole phosphoribosyltransferase: cobT (HF329_23385).
7) N1-(5-Phospho-alpha-D-ribosyl)-5,6-dimethylbenzimidazole <=> alpha-Ribazole. N1-(5-Phospho-alpha-D-ribosyl)-5,6-dimethylbenzimidazole + H2O <=> alpha-Ribazole + Orthophosphate (R04594, EC 3.1.3.73). Catalysed by alpha-ribazole phosphatase: cobC (HF329_23395).
8) Adenosine-GDP-cobinamide + alpha-Ribazole <=> Cobamide coenzyme. Cobamide coenzyme + GMP <=> Adenosine-GDP-cobinamide + alpha-Ribazole (R05223, EC 2.7.8.26). Catalysed by adenosylcobinamide-GDP ribazoletransferase: HF329_23390.

Reaction sequence 11:
1) D-Glyceraldehyde 3-phosphate + Pyruvate <=> 1-Deoxy-D-xylulose 5-phosphate. Pyruvate + D-Glyceraldehyde 3-phosphate <=> 1-Deoxy-D-xylulose 5-phosphate + CO2 (R05636, EC 2.2.1.7). Catalysed by 1-deoxy-D-xylulose-5-phosphate synthase: HF329_13525, HF329_27345.
2) 1-Deoxy-D-xylulose 5-phosphate <=> 2-C-Methyl-D-erythritol 4-phosphate. 2-C-Methyl-D-erythritol 4-phosphate + NADP+ <=> 1-Deoxy-D-xylulose 5-phosphate + NADPH + H+ (R05688, EC 1.1.1.267). Catalysed by 1-deoxy-D-xylulose-5-phosphate reductoisomerase: HF329_32435.
3) 2-C-Methyl-D-erythritol 4-phosphate <=> 4-(Cytidine 5'-diphospho)-2-C-methyl-D-erythritol. 2-C-Methyl-D-erythritol 4-phosphate + CTP <=> 4-(Cytidine 5'-diphospho)-2-C-methyl-D-erythritol + Diphosphate (R05633, EC 2.7.7.60). Catalysed by 2-C-methyl-D-erythritol 4-phosphate cytidylyltransferase: HF329_21475.
4) 4-(Cytidine 5'-diphospho)-2-C-methyl-D-erythritol <=> 2-Phospho-4-(cytidine 5'-diphospho)-2-C-methyl-D-erythritol. 4-(Cytidine 5'-diphospho)-2-C-methyl-D-erythritol + ATP <=> 2-Phospho-4-(cytidine 5'-diphospho)-2-C-methyl-D-erythritol + ADP (R05634, EC 2.7.1.148). Catalysed by 4-diphosphocytidyl-2-C-methyl-D-erythritol kinase: HF329_07225.
5) 2-Phospho-4-(cytidine 5'-diphospho)-2-C-methyl-D-erythritol <=> 2-C-Methyl-D-erythritol 2,4-cyclodiphosphate. 2-Phospho-4-(cytidine 5'-diphospho)-2-C-methyl-D-erythritol <=> 2-C-Methyl-D-erythritol 2,4-cyclodiphosphate + CMP (R05637, EC 4.6.1.12). Catalysed by 2-C-methyl-D-erythritol 2,4-cyclodiphosphate synthase: HF329_23035.
6) 2-C-Methyl-D-erythritol 2,4-cyclodiphosphate <=> 1-Hydroxy-2-methyl-2-butenyl 4-diphosphate. 2-C-Methyl-D-erythritol 2,4-cyclodiphosphate + 2 Reduced ferredoxin <=> 1-Hydroxy-2-methyl-2-butenyl 4-diphosphate + H2O + 2 Oxidized ferredoxin (R08689, EC 1.17.7.1). Catalysed by (E)-4-hydroxy-3-methylbut-2-enyl-diphosphate synthase: ispG (HF329_24460). Alternatively: 1-Hydroxy-2-methyl-2-butenyl 4-diphosphate + H2O + Oxidized flavodoxin <=> 2-C-Methyl-D-erythritol 2,4-cyclodiphosphate + Reduced flavodoxin (R10859, EC 1.17.7.3). Catalysed by (E)-4-hydroxy-3-methylbut-2-enyl-diphosphate synthase: ispG.
7) 1-Hydroxy-2-methyl-2-butenyl 4-diphosphate <=> Isopentenyl diphosphate. 1-Hydroxy-2-methyl-2-butenyl 4-diphosphate + 2 Reduced ferredoxin + 2 H+ <=> Isopentenyl diphosphate + 2 Oxidized ferredoxin + H2O (R05884, EC 1.17.7.4). Catalysed by 4-hydroxy-3-methylbut-2-en-1-yl diphosphate reductase: HF329_31260.
8) Isopentenyl diphosphate <=> Dimethylallyl diphosphate (R01123, EC 5.3.3.2). Catalysed by isopentenyl-diphosphate Delta-isomerase: idi (HF329_13930).

Reaction sequence 12:
1) L-Aspartate <=> 4-Phospho-L-aspartate. ATP + L-Aspartate <=> ADP + 4-Phospho-L-aspartate (R00480, EC 2.7.2.4). Catalysed by aspartate kinase: HF329_02660, HF329_20410; bifunctional aspartokinase / homoserine dehydrogenase 1: thrA (HF329_02530).
2) 4-Phospho-L-aspartate <=> L-Aspartate 4-semialdehyde. L-Aspartate 4-semialdehyde + Orthophosphate + NADP+ <=> 4-Phospho-L-aspartate + NADPH + H+ (R02291, EC 1.2.1.11). Catalysed by aspartate-semialdehyde dehydrogenase: HF329_26440.
3) L-Aspartate 4-semialdehyde <=> (2S,4S)-4-Hydroxy-2,3,4,5-tetrahydrodipicolinate. L-Aspartate 4-semialdehyde + Pyruvate <=> (2S,4S)-4-Hydroxy-2,3,4,5-tetrahydrodipicolinate + H2O (R10147, EC 4.3.3.7). Catalysed by 4-hydroxy-tetrahydrodipicolinate synthase: HF329_03690, HF329_31210.
4) (2S,4S)-4-Hydroxy-2,3,4,5-tetrahydrodipicolinate <=> 2,3,4,5-Tetrahydrodipicolinate. 2,3,4,5-Tetrahydrodipicolinate + NAD+ + H2O <=> (2S,4S)-4-Hydroxy-2,3,4,5-tetrahydrodipicolinate + NADH + H+ (R04198, EC 1.17.1.8). Catalysed by 4-hydroxy-tetrahydrodipicolinate reductase: dapB (HF329_32320). Alternatively: 2,3,4,5-Tetrahydrodipicolinate + NADP+ + H2O <=> (2S,4S)-4-Hydroxy-2,3,4,5-tetrahydrodipicolinate + NADPH + H+ (R04199, EC 1.17.1.8). Catalysed by 4-hydroxy-tetrahydrodipicolinate reductase: dapB.
5) 2,3,4,5-Tetrahydrodipicolinate <=> LL-2,6-Diaminoheptanedioate. LL-2,6-Diaminoheptanedioate + 2-Oxoglutarate <=> 2,3,4,5-Tetrahydrodipicolinate + L-Glutamate + H2O (R07613, EC 2.6.1.83). Catalysed by LL-diaminopimelate aminotransferase: HF329_19220.
6) LL-2,6-Diaminoheptanedioate <=> meso-2,6-Diaminoheptanedioate (R02735, EC 5.1.1.7). Catalysed by diaminopimelate epimerase: HF329_13710.
7) meso-2,6-Diaminoheptanedioate <=> L-Lysine. meso-2,6-Diaminoheptanedioate <=> L-Lysine + CO2 (R00451, EC 4.1.1.20). Catalysed by diaminopimelate decarboxylase: lysA (HF329_22245).

Reaction sequence 13:
1) ADP <=> dADP. dADP + Thioredoxin disulfide + H2O <=> Thioredoxin + ADP (R02017, EC 1.17.4.1). Catalysed by ribonucleoside-diphosphate reductase alpha chain: HF329_27365, HF329_32065; ribonucleoside-diphosphate reductase beta chain: HF329_32070.
2) dADP <=> dATP. ATP + dADP <=> ADP + dATP (R01137, EC 2.7.4.6). Catalysed by nucleoside-diphosphate kinase: HF329_07985.
3) New starting compound: GDP <=> dGDP. dGDP + Thioredoxin disulfide + H2O <=> GDP + Thioredoxin (R02019, EC 1.17.4.1). Catalysed by ribonucleoside-diphosphate reductase alpha chain: HF329_27365, HF329_32065; ribonucleoside-diphosphate reductase beta chain: HF329_32070.
4) dGDP <=> dGTP. ATP + dGDP <=> ADP + dGTP (R01857, EC 2.7.4.6). Catalysed by nucleoside-diphosphate kinase: HF329_07985.
5) New starting compound: CDP <=> dCDP. dCDP + Thioredoxin disulfide + H2O <=> Thioredoxin + CDP (R02024, EC 1.17.4.1). Catalysed by ribonucleoside-diphosphate reductase alpha chain: HF329_27365, HF329_32065; ribonucleoside-diphosphate reductase beta chain: HF329_32070.
6) dCDP <=> dCTP. ATP + dCDP <=> ADP + dCTP (R02326, EC 2.7.4.6). Catalysed by nucleoside-diphosphate kinase: HF329_07985.
7) New starting compound: UDP <=> dUDP. dUDP + Thioredoxin disulfide + H2O <=> Thioredoxin + UDP (R02018, EC 1.17.4.1). Catalysed by ribonucleoside-diphosphate reductase alpha chain: HF329_27365, HF329_32065; ribonucleoside-diphosphate reductase beta chain: HF329_32070.
8) dUDP <=> dUTP. ATP + dUDP <=> ADP + dUTP (R02331, EC 2.7.4.6). Catalysed by nucleoside-diphosphate kinase: HF329_07985.

Reaction sequence 14:
1) Oxaloacetate <=> Phosphoenolpyruvate. ATP + Oxaloacetate <=> ADP + Phosphoenolpyruvate + CO2 (R00341, EC 4.1.1.49). Catalysed by phosphoenolpyruvate carboxykinase (ATP): pckA (HF329_30160).
2) Phosphoenolpyruvate <=> 2-Phospho-D-glycerate. Reaction R00658 (eno), as in step 9 of reaction sequence 9.
3) 2-Phospho-D-glycerate <=> 3-Phospho-D-glycerate. Reaction R01518 (HF329_26785), as in step 8 of reaction sequence 9.
4) 3-Phospho-D-glycerate <=> 3-Phospho-D-glyceroyl phosphate. Reaction R01512 (HF329_22330), as in step 7 of reaction sequence 9.
5) 3-Phospho-D-glyceroyl phosphate <=> D-Glyceraldehyde 3-phosphate. Reaction R01061 (gap), as in step 6 of reaction sequence 9.
6) D-Glyceraldehyde 3-phosphate <=> Glycerone phosphate. Reaction R01015 (HF329_16000, HF329_16555), as in step 5 of reaction sequence 9.
7) Glycerone phosphate + D-Glyceraldehyde 3-phosphate <=> D-Fructose 1,6-bisphosphate. Reaction R01068 (HF329_04575, fbaA, HF329_15250), as in step 4 of reaction sequence 9.
8) D-Fructose 1,6-bisphosphate <=> D-Fructose 6-phosphate. D-Fructose 1,6-bisphosphate + H2O <=> D-Fructose 6-phosphate + Orthophosphate (R00762, EC 3.1.3.11). Catalysed by fructose-1,6-bisphosphatase I: fbp (HF329_02665).

Reaction sequence 15:
1) Chorismate <=> Anthranilate. Chorismate + Ammonia <=> Anthranilate + Pyruvate + H2O (R00985, EC 4.1.3.27). Catalysed by anthranilate synthase component I: HF329_19800; anthranilate synthase component II: HF329_19795. Alternatively: Chorismate + L-Glutamine <=> Anthranilate + Pyruvate + L-Glutamate (R00986, EC 4.1.3.27). Catalysed by anthranilate synthase component I: HF329_19800; anthranilate synthase component II: HF329_19795.
2) Anthranilate <=> N-(5-Phospho-D-ribosyl)anthranilate. N-(5-Phospho-D-ribosyl)anthranilate + Diphosphate <=> Anthranilate + 5-Phospho-alpha-D-ribose 1-diphosphate (R01073, EC 2.4.2.18). Catalysed by anthranilate phosphoribosyltransferase: trpD (HF329_19790).
3) N-(5-Phospho-D-ribosyl)anthranilate <=> 1-(2-Carboxyphenylamino)-1-deoxy-D-ribulose 5-phosphate (R03509, EC 5.3.1.24). Catalysed by phosphoribosylanthranilate isomerase: HF329_19780.
4) 1-(2-Carboxyphenylamino)-1-deoxy-D-ribulose 5-phosphate <=> Indoleglycerol phosphate. 1-(2-Carboxyphenylamino)-1-deoxy-D-ribulose 5-phosphate <=> Indoleglycerol phosphate + CO2 + H2O (R03508, EC 4.1.1.48). Catalysed by indole-3-glycerol phosphate synthase: trpC (HF329_19785).
5) Indoleglycerol phosphate <=> L-Tryptophan. L-Serine + Indoleglycerol phosphate <=> L-Tryptophan + D-Glyceraldehyde 3-phosphate + H2O (R02722, EC 4.2.1.20). Catalysed by tryptophan synthase alpha chain: HF329_19770; tryptophan synthase beta chain: trpB (HF329_19775).

Reaction sequence 16:
1) L-Aspartate <=> 4-Phospho-L-aspartate. Reaction R00480 (HF329_02660, HF329_20410, thrA), as in step 1 of reaction sequence 12.
2) 4-Phospho-L-aspartate <=> L-Aspartate 4-semialdehyde. Reaction R02291 (HF329_26440), as in step 2 of reaction sequence 12.
3) L-Aspartate 4-semialdehyde <=> L-Homoserine. L-Homoserine + NAD+ <=> L-Aspartate 4-semialdehyde + NADH + H+ (R01773, EC 1.1.1.3). Catalysed by homoserine dehydrogenase: HF329_31835; bifunctional aspartokinase / homoserine dehydrogenase 1: thrA. Alternatively: L-Homoserine + NADP+ <=> L-Aspartate 4-semialdehyde + NADPH + H+ (R01775, EC 1.1.1.3). Catalysed by homoserine dehydrogenase: HF329_31835; bifunctional aspartokinase / homoserine dehydrogenase 1: thrA.
4) L-Homoserine <=> O-Phospho-L-homoserine. ATP + L-Homoserine <=> ADP + O-Phospho-L-homoserine (R01771, EC 2.7.1.39). Catalysed by homoserine kinase: HF329_02525.
5) O-Phospho-L-homoserine <=> L-Threonine. O-Phospho-L-homoserine + H2O <=> L-Threonine + Orthophosphate (R01466, EC 4.2.3.1). Catalysed by threonine synthase: thrC (HF329_02520), HF329_08340, HF329_16550.

Reaction sequence 17 (genes listed for only part of it):
1) AMP <=> IMP. Reaction R00181. No gene is listed for this step.
2) IMP <=> Inosine. IMP + H2O <=> Inosine + Orthophosphate (R01126, EC 3.1.3.5). Catalysed by 5'-nucleotidase: HF329_11205; 5'-nucleotidase: HF329_03795; 5'/3'-nucleotidase: surE (HF329_29580).
3) From the substrate of step 1: AMP <=> Adenosine. AMP + H2O <=> Adenosine + Orthophosphate (R00183, EC 3.1.3.5). Catalysed by 5'-nucleotidase: HF329_11205; 5'-nucleotidase: HF329_03795; 5'/3'-nucleotidase: surE.
4) Adenosine <=> Inosine. Adenosine + H2O <=> Inosine + Ammonia (R01560, EC 3.5.4.4). Catalysed by adenosine deaminase: HF329_09175.
5) Inosine <=> Hypoxanthine. Inosine + Orthophosphate <=> Hypoxanthine + alpha-D-Ribose 1-phosphate (R01863, EC 2.4.2.1). Catalysed by purine-nucleoside phosphorylase: HF329_31385.
6) Hypoxanthine <=> Xanthine. Hypoxanthine + NAD+ + H2O <=> Xanthine + NADH + H+ (R01768, EC 1.17.1.4). Catalysed by xanthine dehydrogenase YagR molybdenum-binding subunit: HF329_18580; xanthine dehydrogenase YagS FAD-binding subunit: HF329_18575; xanthine dehydrogenase YagT iron-sulfur-binding subunit: HF329_18570.
7) Xanthine <=> Urate. Xanthine + NAD+ + H2O <=> Urate + NADH + H+ (R02103, EC 1.17.1.4). Catalysed by xanthine dehydrogenase YagR molybdenum-binding subunit: HF329_18580; xanthine dehydrogenase YagS FAD-binding subunit: HF329_18575; xanthine dehydrogenase YagT iron-sulfur-binding subunit: HF329_18570.

Reaction sequence 18:
1) IMP <=> Xanthosine 5'-phosphate. IMP + NAD+ + H2O <=> Xanthosine 5'-phosphate + NADH + H+ (R01130, EC 1.1.1.205). Catalysed by IMP dehydrogenase: guaB (HF329_30130).
2) Xanthosine 5'-phosphate <=> GMP. ATP + Xanthosine 5'-phosphate + Ammonia <=> AMP + Diphosphate + GMP (R01230, EC 6.3.5.2). Catalysed by GMP synthase (glutamine-hydrolysing): guaA (HF329_30460). Alternatively: ATP + Xanthosine 5'-phosphate + L-Glutamine + H2O <=> AMP + Diphosphate + GMP + L-Glutamate (R01231, EC 6.3.5.2). Catalysed by GMP synthase (glutamine-hydrolysing): guaA.
3) GMP <=> GDP. ATP + GMP <=> ADP + GDP (R00332, EC 2.7.4.8). Catalysed by guanylate kinase: gmk (HF329_23980).
4) GDP <=> GTP. ATP + GDP <=> ADP + GTP (R00330, EC 2.7.4.6). Catalysed by nucleoside-diphosphate kinase: HF329_07985.

Reaction sequence 19:
1) UMP <=> UDP. ATP + UMP <=> ADP + UDP (R00158, EC 2.7.4.22). Catalysed by uridylate kinase: HF329_24585.
2) UDP <=> UTP. ATP + UDP <=> ADP + UTP (R00156, EC 2.7.4.6). Catalysed by nucleoside-diphosphate kinase: HF329_07985.
3) UTP <=> CTP. ATP + UTP + Ammonia <=> ADP + Orthophosphate + CTP (R00571, EC 6.3.4.2). Catalysed by CTP synthase: HF329_31325. Alternatively: ATP + UTP + L-Glutamine + H2O <=> ADP + Orthophosphate + CTP + L-Glutamate (R00573, EC 6.3.4.2). Catalysed by CTP synthase: HF329_31325.
4) CTP <=> CDP. ATP + CDP <=> ADP + CTP (R00570, EC 2.7.4.6). Catalysed by nucleoside-diphosphate kinase: HF329_07985.

Reaction sequence 20:
1) L-Aspartate <=> Iminoaspartate. L-Aspartate + Oxygen <=> Iminoaspartate + Hydrogen peroxide (R00481, EC 1.4.3.16). Catalysed by L-aspartate oxidase: nadB (HF329_24235).
2) Iminoaspartate <=> Quinolinate. Quinolinate + 2 H2O + Orthophosphate <=> Iminoaspartate + Glycerone phosphate (R04292, EC 2.5.1.72). Catalysed by quinolinate synthase: nadA (HF329_25345).
3) Quinolinate <=> Nicotinate D-ribonucleotide. Nicotinate D-ribonucleotide + Diphosphate + CO2 <=> Quinolinate + 5-Phospho-alpha-D-ribose 1-diphosphate (R03348, EC 2.4.2.19). Catalysed by nicotinate-nucleotide pyrophosphorylase (carboxylating): nadC (HF329_26795).
4) Nicotinate D-ribonucleotide <=> Deamino-NAD+. ATP + Nicotinate D-ribonucleotide <=> Diphosphate + Deamino-NAD+ (R03005, EC 2.7.7.1, 2.7.7.18). Catalysed by nicotinate-nucleotide adenylyltransferase: HF329_25145; bifunctional NMN adenylyltransferase/nudix hydrolase: HF329_26050.
5) Deamino-NAD+ <=> NAD+. ATP + Deamino-NAD+ + L-Glutamine + H2O <=> AMP + Diphosphate + NAD+ + L-Glutamate (R00257, EC 6.3.5.1). Catalysed by NAD+ synthase (glutamine-hydrolysing): HF329_28100.

Reaction sequence 21:
1) Pantothenate <=> D-4'-Phosphopantothenate. ATP + Pantothenate <=> ADP + D-4'-Phosphopantothenate (R03018, EC 2.7.1.33). Catalysed by type I pantothenate kinase: HF329_33420.
2) D-4'-Phosphopantothenate <=> (R)-4'-Phosphopantothenoyl-L-cysteine. CTP + D-4'-Phosphopantothenate + L-Cysteine <=> CMP + Diphosphate + (R)-4'-Phosphopantothenoyl-L-cysteine (R04231, EC 6.3.2.5). Catalysed by phosphopantothenoylcysteine decarboxylase / phosphopantothenate---cysteine ligase: coaBC (HF329_29960).
3) (R)-4'-Phosphopantothenoyl-L-cysteine <=> Pantetheine 4'-phosphate. (R)-4'-Phosphopantothenoyl-L-cysteine <=> Pantetheine 4'-phosphate + CO2 (R03269, EC 4.1.1.36). Catalysed by phosphopantothenoylcysteine decarboxylase / phosphopantothenate---cysteine ligase: coaBC.
4) Pantetheine 4'-phosphate <=> Dephospho-CoA. ATP + Pantetheine 4'-phosphate <=> Diphosphate + Dephospho-CoA (R03035, EC 2.7.7.3). Catalysed by pantetheine-phosphate adenylyltransferase: coaD (HF329_16115).
5) Dephospho-CoA <=> CoA. ATP + Dephospho-CoA <=> ADP + CoA (R00130, EC 2.7.1.24). Catalysed by dephospho-CoA kinase: HF329_16220.

Reaction sequence 22:
1) Pimeloyl-[acyl-carrier protein] <=> 8-Amino-7-oxononanoate. Pimeloyl-[acyl-carrier protein] + L-Alanine <=> 8-Amino-7-oxononanoate + Acyl-carrier protein + CO2 (R10124, EC 2.3.1.47). Catalysed by 8-amino-7-oxononanoate synthase: HF329_15120.
2) New starting compound: Pimeloyl-CoA <=> 8-Amino-7-oxononanoate. Pimeloyl-CoA + L-Alanine <=> 8-Amino-7-oxononanoate + CoA + CO2 (R03210, EC 2.3.1.47). Catalysed by 8-amino-7-oxononanoate synthase: HF329_15120.
3) 8-Amino-7-oxononanoate <=> 7,8-Diaminononanoate. S-Adenosyl-L-methionine + 8-Amino-7-oxononanoate <=> S-Adenosyl-4-methylthio-2-oxobutanoate + 7,8-Diaminononanoate (R03231, EC 2.6.1.62). Catalysed by adenosylmethionine---8-amino-7-oxononanoate aminotransferase: bioA (HF329_01245).
4) 7,8-Diaminononanoate <=> Dethiobiotin. ATP + 7,8-Diaminononanoate + CO2 <=> ADP + Orthophosphate + Dethiobiotin (R03182, EC 6.3.3.3). Catalysed by dethiobiotin synthetase: bioD (HF329_06760).
5) Dethiobiotin <=> Biotin. Dethiobiotin + Sulfur donor + 2 S-Adenosyl-L-methionine + 2 e- + 2 H+ <=> Biotin + 2 L-Methionine + 2 5'-Deoxyadenosine (R01078, EC 2.8.1.6). Catalysed by biotin synthase: bioB (HF329_10590).

Reaction sequence 23:
1) D-Galacturonate <=> D-Tagaturonate (R01983, EC 5.3.1.12). Catalysed by glucuronate isomerase: uxaC (HF329_30570).
2) D-Tagaturonate <=> D-Altronate. D-Altronate + NAD+ <=> D-Tagaturonate + NADH + H+ (R02555, EC 1.1.1.58). Catalysed by tagaturonate reductase: HF329_30565.
3) D-Altronate <=> 2-Dehydro-3-deoxy-D-gluconate. D-Altronate <=> 2-Dehydro-3-deoxy-D-gluconate + H2O (R01540, EC 4.2.1.7). Catalysed by altronate hydrolase: HF329_30590.
4) 2-Dehydro-3-deoxy-D-gluconate <=> 2-Dehydro-3-deoxy-6-phospho-D-gluconate. ATP + 2-Dehydro-3-deoxy-D-gluconate <=> ADP + 2-Dehydro-3-deoxy-6-phospho-D-gluconate (R01541, EC 2.7.1.45). Catalysed by 2-dehydro-3-deoxygluconokinase: HF329_14620, HF329_30575.
5) 2-Dehydro-3-deoxy-6-phospho-D-gluconate <=> Pyruvate + D-Glyceraldehyde 3-phosphate. 2-Dehydro-3-deoxy-6-phospho-D-gluconate <=> D-Glyceraldehyde 3-phosphate + Pyruvate (R05605, EC 4.1.2.14). Catalysed by 2-dehydro-3-deoxyphosphogluconate aldolase / (4S)-4-hydroxy-2-oxoglutarate aldolase: HF329_30580.

Reaction sequence 24:
1) L-Methionine <=> S-Adenosyl-L-methionine. Orthophosphate + Diphosphate + S-Adenosyl-L-methionine <=> ATP + L-Methionine + H2O (R00177, EC 2.5.1.6). Catalysed by S-adenosylmethionine synthetase: HF329_06880.
2) S-Adenosyl-L-methionine <=> S-Adenosyl-L-homocysteine. S-Adenosyl-L-methionine + DNA cytosine <=> S-Adenosyl-L-homocysteine + 5-Methylcytosine in DNA (R04858, EC 2.1.1.37). Catalysed by DNA (cytosine-5)-methyltransferase 1: HF329_27685, HF329_33320.
3) S-Adenosyl-L-homocysteine <=> L-Homocysteine. S-Adenosyl-L-homocysteine + H2O <=> Adenosine + L-Homocysteine (R00192, EC 3.13.2.1). Catalysed by adenosylhomocysteinase: HF329_32370.
4) L-Serine + L-Homocysteine <=> L-Cystathionine. L-Serine + L-Homocysteine <=> L-Cystathionine + H2O (R01290, EC 4.2.1.22). Catalysed by cystathionine beta-synthase: HF329_06755.

Reaction sequence 25:
1) IMP <=> N6-(1,2-Dicarboxyethyl)-AMP. GTP + IMP + L-Aspartate <=> GDP + Orthophosphate + N6-(1,2-Dicarboxyethyl)-AMP (R01135, EC 6.3.4.4). Catalysed by adenylosuccinate synthase: HF329_29620.
2) N6-(1,2-Dicarboxyethyl)-AMP <=> AMP. N6-(1,2-Dicarboxyethyl)-AMP <=> Fumarate + AMP (R01083, EC 4.3.2.2). Catalysed by adenylosuccinate lyase: purB.
3) AMP <=> ADP. ATP + AMP <=> 2 ADP (R00127, EC 2.7.4.3). Catalysed by adenylate kinase: HF329_24880.
4) ADP <=> ATP. ATP + NDP <=> ADP + Nucleoside triphosphate (R00331, EC 2.7.4.6). Catalysed by nucleoside-diphosphate kinase: HF329_07985.

Reaction sequence 26:
1) L-Arginine <=> Agmatine. L-Arginine <=> Agmatine + CO2 (R00566, EC 4.1.1.19). Catalysed by arginine decarboxylase: HF329_16075.
2) Agmatine <=> Putrescine. Agmatine + H2O <=> Putrescine + Urea (R01157, EC 3.5.3.11). Catalysed by agmatinase: HF329_02725.
3) New starting compound: S-Adenosyl-L-methionine <=> S-Adenosylmethioninamine. S-Adenosyl-L-methionine + H+ <=> S-Adenosylmethioninamine + CO2 (R00178, EC 4.1.1.50). Catalysed by S-adenosylmethionine decarboxylase: HF329_32930.
4) S-Adenosylmethioninamine + Putrescine <=> Spermidine. S-Adenosylmethioninamine + Putrescine <=> 5'-Methylthioadenosine + Spermidine (R01920, EC 2.5.1.16). Catalysed by spermidine synthase: HF329_32950.

The pathway described above: Metabolic pathways - Chitinophaga oryzae
KEGG pathway coy01100
